One subsystem of blankName (saracardoso/Metabolic_Models), a genome-scale metabolic model of Homo sapiens: 15 reactions and 13 genes.

reaction | equation | compartment | EC | gene rule | PMID
MAR04592 | D-xylose + H+ + NADPH => NADP+ + xylitol | cytosol | 1.1.1.21 | AKR1B1 or AKR1B10 | - Closed in the default model.
MAR04591 | NAD+ + xylitol => H+ + L-xylulose + NADH | cytosol | 1.1.1.15 | PECR or MECR | 13373783 Closed in the default model.
MAR04590 | H+ + L-xylulose + NADPH => NADP+ + xylitol | cytosol | 1.1.1.10 | DCXR | 28341, 4397414, 6821187
MAR04593 | NAD+ + xylitol => D-xylulose + H+ + NADH | cytosol | 1.1.1.9 | SORD | -
MAR08342 | H+ + L-xylulose + NADH <=> L-arabitol + NAD+ | cytosol | - | - | -
MAR08353 | 3-dehydro-L-gulonate + H+ <=> CO2 + L-xylulose | cytosol | - | - | -
MAR04595 | ADP + D-xylulose-5-phosphate + H+ => ATP + D-xylulose | cytosol | 2.7.1.17 | XYLB | - Closed in the default model.
MAR08341 | H+ + L-arabinose + NADPH => L-arabitol + NADP+ | cytosol | 1.1.1.21, 1.1.1.2 | AKR7A2 or AKR1B1 or AKR1A1 | -
MAR08344 | glucuronate + H+ + NADPH <=> L-gulonate + NADP+ | endoplasmic reticulum | - | AKR1A1 | -
MAR08352 | 3-dehydro-L-gulonate + H+ + NADH <=> L-gulonate + NAD+ | cytosol | - | CRYL1 | -
MAR06537 | glucuronate + H+ + NADPH <=> L-gulonate + NADP+ | cytosol | 1.1.1.2 | AKR1A1 | 1748675
MAR08726 | ATP + D-ribulose => ADP + H+ + ribulose-5-phosphate | cytosol | - | RBKS | - Closed in the default model.
MAR08727 | H2O + UDP-glucuronate => D-glucuronate 1-phosphate + 2 H+ + UMP | cytosol | 2.4.1.117 | ALG5 | -
MAR08728 | D-glucuronate 1-phosphate + H2O => glucuronate + Pi | cytosol | - | - | -
MAR08729 | H2O + UDP-glucuronate => glucuronate + H+ + UDP | cytosol | 4.1.1.35 | UXS1 | -

Subsystem: Pentose and glucuronate interconversions